One subsystem of 645462.3 (emmamglass/PATHGENN), a genome-scale metabolic model of Clostridioides difficile CD196: 13 reactions and 16 genes.
The model file names no subsystems; reactions are grouped by the subsystem or pathway that their identifiers have in BiGG, VMH, KEGG or MetaCyc, so a group may be only a fragment of its pathway.
Gene identifiers with a prefix, such as csep:CP523_15675, appear to be sequence matches in KEGG and can belong to other species.

reaction | equation | compartment | EC | gene rule | PMID
Molybdenum Cofactor Biosynthesis Protein 1 | GTP + H2O => PPi + 8-amino-2,12,12-trihydroxy-4,4a,5a,6,9,10,11,11a,12,12a-decahydro-[1,3,2]dioxaphosphinino[4',5':5,6]pyrano[3,2-g]pteridine 2-oxide + H+ | cytosol | 4.1.99.18 | csep:CP523_15675 or cdf:CD630_17130 or mbu:Mbur_0301 | -
Gtp 8,9-Hydrolase | H2O + GTP => Formamidopyrimidine nucleoside triphosphate + H+ | cytosol | 3.5.4.16 | fva:FV113G1_34140 or cdf:CD630_14490 | -
Formamidopyrimidine Nucleoside Triphosphate Amidohydrolase | H2O + Formamidopyrimidine nucleoside triphosphate <=> Formate + 2,5-Diaminopyrimidine nucleoside triphosphate + H+ | cytosol | 3.5.4.16 | fva:FV113G1_34140 or cdf:CD630_14490 | -
2,5-Diaminopyrimidine Nucleoside Triphosphate Mutase | 2,5-Diaminopyrimidine nucleoside triphosphate <=> 2,5-Diamino-6-(5'-triphosphoryl-3',4'-trihydroxy-2'-oxopentyl)- amino-4-oxopyrimidine | cytosol | 3.5.4.16 | fva:FV113G1_34140 or cdf:CD630_14490 | -
2-Amino-4-Hydroxy-6-(Erythro-1,2,3-Trihydroxypropyl) Dihydropteridine Triphosphate Hydrolase | 2,5-Diamino-6-(5'-triphosphoryl-3',4'-trihydroxy-2'-oxopentyl)- amino-4-oxopyrimidine => 7,8-Dihydroneopterin 3'-triphosphate + H2O | cytosol | 3.5.4.16 | fva:FV113G1_34140 or cdf:CD630_14490 | -
2-Amino-4-Hydroxy-6-(Erythro-1,2,3-Trihydroxypropyl) Dihydropteridine Triphosphate Phosphohydrolase (Alkaline Optimum) | 3 H2O + 7,8-Dihydroneopterin 3'-triphosphate => 3 Phosphate + 2 H+ + Dihydroneopterin | cytosol | 3.1.3.1 | llm:llmg_1854 or pmo:Pmob_1448 | -
Dihydroneopterin Aldolase | Dihydroneopterin <=> Glycolaldehyde + 6-hydroxymethyl dihydropterin | cytosol | 4.1.2.25 | cdc:CD196_1323 | -
2-Amino-4-hydroxy-6-hydroxymethyl-7,8-dihydropteridine:4- | ABEE + 6-hydroxymethyl dihydropterin <=> H2O + Dihydropteroate | cytosol | 2.5.1.15 | pdc:CDIF630_01614 | -
7,8-dihydrofolate synthetase | Dihydropteroate + ATP + L-Glutamate => ADP + Phosphate + H+ + Dihydrofolate | cytosol | 6.3.2.12, 6.3.2.17 | cdc:CD196_3065 or erm:EYR00_09860 | -
2-amino-4-hydroxy-6-hydroxymethyldihydropteridine diphosphokinase | ATP + 6-hydroxymethyl dihydropterin <=> AMP + 2 H+ + 2-Amino-4-hydroxy-6-hydroxymethyl-7-8-dihydropteridinediphosphate | cytosol | 2.7.6.3 | cdc:CD196_1324 | -
(2-amino-4-hydroxy-7,8-dihydropteridin-6-yl)methyl-diphosphate:4-aminobenzoate 2-amino-4-hydroxydihydropteridine-6-methenyltransferase | 2-Amino-4-hydroxy-6-hydroxymethyl-7-8-dihydropteridinediphosphate + ABEE => PPi + Dihydropteroate | cytosol | 2.5.1.15 | pdc:CDIF630_01614 | -
Aminodeoxychorismate Synthase | L-Glutamine + Chorismate <=> ADC + L-Glutamate | cytosol | 2.6.1.85 | cdc:CD196_1317 or cdc:CD196_1318 | -
Aminodeoxychorismate Lyase | ADC => ABEE + Pyruvate + H+ | cytosol | 4.1.3.38 | cst:CLOST_1762 or cdf:CD630_14470 | -

Genes: csep:CP523_15675, cdf:CD630_17130, mbu:Mbur_0301, fva:FV113G1_34140, cdf:CD630_14490, cdc:CD196_1317, cdc:CD196_1318, cdc:CD196_1323, cst:CLOST_1762, cdf:CD630_14470, cdc:CD196_3065, erm:EYR00_09860, pdc:CDIF630_01614, cdc:CD196_1324, llm:llmg_1854, pmo:Pmob_1448

Subsystem: Folate biosynthesis